Ec_iAF1260_anaerobic_glc10_acetate (desmondlun/MOST): Exchange and demand reactions
Organism: Escherichia coli str. K-12 substr. MG1655
304 reactions.

Boundary reactions, cytosol, leaves the system: 4 Hydroxy benzyl alcohol; 5 deoxyribose; Aminoacetaldehyde; 4 hydroxy 5 methyl 3 2H furanone; Oxamate.
Boundary reactions, extra_organism, leaves the system: R Propane 1 2 diol; S Propane 1 2 diol; 1 4 alpha D glucan; 1 5 Diaminopentane; 2 3 Cyclic AMP; 2 3 Cyclic CMP; 2 3 Cyclic GMP; 2 3 Cyclic UMP; 2 3 diaminopropionate; meso 2 6 Diaminoheptanedioate; 2 Dehydro 3 deoxy D gluconate; 3 4 Dihydroxyphenylacetaldehyde; 3 AMP; 3 cmp; 3 GMP; 3 hydroxycinnamic acid; 3 3 hydroxy phenyl propionate; 3 UMP; 4 Aminobutanoate; 4 Hydroxyphenylacetaldehyde; 5 Dehydro D gluconate; L alanine D glutamate meso 2 6 diaminoheptanedioate D alanine; L alanine D glutamate meso 2 6 diaminoheptanedioate; Acetate; Acetoacetate; Acetaldehyde; N Acetyl D galactosamine 1 phosphate; N Acetyl D galactosamine; N Acetyl D glucosamine 1 phosphate; N Acetyl D glucosamine; N Acetyl D mannosamine; N Acetylmuramate; N Acetylneuraminate; 4 Amino 4 deoxy L arabinose modified core oligosaccharide lipid A; O Acetyl L serine; Adenine; Adenosine; Adenosylcobalamin; silver; Agmatine; 2 Oxoglutarate; beta Alanine; D Alanine; L Alanine; D Alanyl D alanine; D Allose; Allantoin; AMP; N Acetyl D glucosamine anhydrous N Acetylmuramic acid; L Arabinose; aerobactin minus Fe3; Aerobactin; L Arginine; L Ascorbate; L Asparagine; arsenite; L Aspartate; Butyrate n C40; butanesulfonate; Cobinamide; Cadmium; Cys Gly; Choline; Citrate; CMP; core oligosaccharide lipid A; coprogen; coprogen unloaded no Fe III; L Carnitine; Cytosine; Cu; Hydrogen cyanide CHN; Cyanate CNO; D Cysteine; L Cysteine; Cytidine; Deoxyadenosine; dAMP; Decanoate n C100; dCMP; Deoxycytidine; Dodecanoate n C120; dGMP; Deoxyguanosine; Dihydroxyacetone; dIMP; Deoxyinosine; Dimethyl sulfide; Dimethyl sulfoxide; Dopamine; dTMP; dUMP; Deoxyuridine; enterobacterial common antigen x4 core oligosaccharide lipid A; phosphoethanolamine KDO 2 lipid A; Enterochelin; Ethanolamine; ethanesulfonate; Ethanol; D Fructose 6 phosphate; Formaldehyde; Fe III dicitrate; ferric 2 3 dihydroxybenzoylserine; Fe III hydroxamate; Fe III hydoxamate unloaded; Ferrichrome; Ferrichrome minus Fe III; Fe enterobactin; ferroxamine; ferroxamine minus Fe 3; Formate; D Fructose; fructoselysine; D Fructuronate; L Fucose; Fumarate; D Glucose 1 phosphate; sn Glycero 3 phosphocholine; sn Glycero 3 phosphoethanolamine; Glycerophosphoglycerol; sn Glycero 3 phospho 1 inositol; Glycerophosphoserine; D Glucose 6 phosphate; alpha D Galactose 1 phosphate; beta D Galactose; D Galactose; D Galactarate; D Galactonate; L Galactonate; Galactitol; D Galacturonate; D Glucosamine 6 phosphate; D Glucosamine; gamma butyrobetaine; GDP; D Gluconate; D Glucarate; D Glucuronate 1 phosphate; D Glucuronate; L Glutamine; L Glutamate; Glycine; D Glyceraldehyde; Glycine betaine; Glycerol 2 phosphate; Glycerol 3 phosphate; R Glycerate; Glycerol; Glycolate; GMP.
Boundary reactions, extra_organism, leaves the system: Guanosine; Oxidized glutathione; Reduced glutathione; GTP; Guanine; H2; Hydrogen peroxide; Hydrogen sulfide; hepta acylated core oligosaccharide lipid A E coli; hepta acylated KDO 2 lipid A; Hexadecanoate n C160; Hexadecenoate n C161; Hg2; L Histidine; L Homoserine; Hexanoate n C60; Hypoxanthine; L Idonate; L Isoleucine; IMP; Indole; myo Inositol; Inosine; Isethionic acid; KDO 2 lipid IV A; D Lactate; L Lactate; Lactose; L Leucine; cold adapted KDO 2 lipid A; KDO 2 lipid A; L Lysine; L Lyxose; D Malate; L Malate; Maltose; Maltohexaose; Maltopentaose; Maltotriose; Maltotetraose; D Mannose 6 phosphate; D Mannose; 2 alpha D Mannosyl D glycerate; Melibiose; D Methionine; L Methionine; L methionine R sulfoxide; L Methionine Sulfoxide; myo Inositol hexakisphosphate; S Methyl L methionine; D Mannitol; methanesulfonate; Nitrous oxide; Nicotinate; nickel; NMN; Nitrite; Nitrate; Nitric oxide NO; O16 antigen x4 core oligosaccharide lipid A; O2; Superoxide anion; octadecanoate n C180; octadecenoate n C181; octanoate n C80; Ornithine; Orotate; Phenylacetaldehyde; Phenethylamine; L Phenylalanine; Protoheme; R Pantothenate; Propionate n C30; Propanal; Phenylpropanoate; Phosphonate; L Proline; L Prolinylglycine; psicoselysine; O Phospho L serine; Putrescine; Pyruvate; alpha D Ribose 5 phosphate; D Ribose; L Rhamnose; D Sorbitol; D Serine; L Serine; Shikimate; sulfur dioxide; Sulfite; Spermidine; Succinate; Sucrose; sulfoacetate; L tartrate; Taurine; Thiocyanate CNS; Thiamin; L Threonine; L Threonine O 3 phosphate; Thymine; Thymidine; trimethylamine; Trimethylamine N oxide; Trehalose; L Tryptophan; Thiosulfate; tetradecanoate n C140; tetradecenoate n C141; Tyramine; L Tyrosine; Phosphotyrosine; UDP N acetyl D glucosamine; UDP N acetyl D galactosamine; UDPglucose; UDPgalactose; UDP D glucuronate; UMP; Uracil; Urea; Uridine; L Valine; Xanthine; Xanthosine 5 phosphate; Xanthosine; D Xylose; L Xylulose.
Boundary reactions, extra_organism, both ways: Calcium; Cob I alamin; Chloride; CO2; Co2; Cu2; Fe2; Fe3; D Glucose; H2O; H; potassium; magnesium; Mn2; Molybdate; Sodium; Ammonium; Phosphate; Sulfate; tungstate; Zinc.